BiGGr 562_29093: Folate Metabolism
Organism: Escherichia coli (genome 562.29093)
7 reactions and 8 genes.
The model file names no subsystems; reactions are grouped by the subsystem or pathway that their identifiers have in BiGG, VMH, KEGG or MetaCyc, so a group may be only a fragment of its pathway.

reaction | equation | compartment | EC | gene rule | PMID
Glycolaldehyde dehydrogenase | (Z)-1,2-ethenediol + H2O + NAD(1-) → glycolate + 2 hydron + NADH(2-) | cytosol | 1.2.1.21 | ALAOHMFO_00372 | -
methenyltetrahydrofolate cyclohydrolase | H2O + (6R)-5,10-methenyltetrahydrofolate ⇌ (6R)-10-formyltetrahydrofolate(2-) + hydron | cytosol | 1.5.1.15, 3.5.4.9 | ALAOHMFO_04491 | -
formyltetrahydrofolate deformylase | (6R)-10-formyltetrahydrofolate(2-) + H2O → formate + hydron + (6S)-5,6,7,8-tetrahydrofolate(2-) | cytosol | 3.5.1.10 | ALAOHMFO_00640 | -
formate-tetrahydrofolate ligase | ATP(4-) + formate + (6S)-5,6,7,8-tetrahydrofolate(2-) → (6R)-10-formyltetrahydrofolate(2-) + ADP(3-) + phosphate | cytosol | 6.3.4.3 | - | -
Glycine Cleavage System | glycine + NAD(1-) + (6S)-5,6,7,8-tetrahydrofolate(2-) → CO2 + (6R)-5,10-methylenetetrahydrofolate(2-) + NADH(2-) + ammonium | cytosol | 1.4.4.2, 1.8.1.4, 2.1.2.10 | ALAOHMFO_02053 and ALAOHMFO_02052 and ALAOHMFO_04059 and ALAOHMFO_02054 | -
methylenetetrahydrofolate dehydrogenase (NADP) | (6R)-5,10-methylenetetrahydrofolate(2-) + NADP(3-) ⇌ (6R)-5,10-methenyltetrahydrofolate + NADPH(4-) | cytosol | 1.5.1.5 | ALAOHMFO_04491 | -
Aminomethyltransferase | H2O + (6R)-5,10-methenyltetrahydrofolate → (6S)-5-formyltetrahydrofolate(2-) + hydron | cytosol | 2.1.2.10 | ALAOHMFO_01646 | -

Genes: ALAOHMFO_00640, ALAOHMFO_02053, ALAOHMFO_02052, ALAOHMFO_04059, ALAOHMFO_02054, ALAOHMFO_04491, ALAOHMFO_00372, ALAOHMFO_01646